One subsystem of Core_model_1_0_0_alpha (Subasree514/Flux_Simulations), a genome-scale metabolic model of an organism or community that the file does not name: 4 reactions.

1. ORNCARBAMTRANSFER-RXN:Ornithine carbamoyltransferase, EC 2.1.3.3
   L-ORNITHINE + CARBAMOYL-P ⇌ H+ + Pi + L-CITRULLINE  (plastid)

2. ARGSUCCINSYN-RXN:argininosuccinate synthetase, EC 6.3.4.5
   L-ASPARTATE + ATP + L-CITRULLINE → PPi + H+ + AMP + L-ARGININO-SUCCINATE  (plastid)

3. ARGSUCCINLYA-RXN:Argininosuccinate lyase, EC 4.3.2.1
   L-ARGININO-SUCCINATE → L-Arginine + Fumarate  (plastid)

4. ORNITHINE-GLU-AMINOTRANSFORASE-RXN:Ornithine--oxo-acid aminotransferase, EC 2.6.1.13
   2-KETOGLUTARATE + L-ORNITHINE ⇌ L GLUTAMATE GAMMA SEMIALDEHYDE + L-Glutamate  (mitochondrion)

Subsystem: L-arginine biosynthesis I (via L-ornithine)